Phenylalanine, tyrosine and tryptophan biosynthesis in Listeria monocytogenes J0161
Subsystem of Listeria monocytogenes J0161 (ModelSEED/ProjectNotebooks), a genome-scale metabolic model of Listeria monocytogenes J0161. It holds 19 reactions and 21 genes.
The model file names no subsystems; reactions are grouped by the subsystem or pathway that their identifiers have in BiGG, VMH, KEGG or MetaCyc, so a group may be only a fragment of its pathway.

- Pretyrosine + Oxaloacetate ⇌ Prephenate + L-Aspartate in the cytosol. L-Aspartate:2-oxoglutarate aminotransferase (EC 2.6.1.57, 2.6.1.78), encoded by peg_133.
- H+ + Prephenate → CO2 + H2O + Phenylpyruvate in the cytosol. Prephenate hydro-lyase (decarboxylating) (EC 4.2.1.51, 4.2.1.91), encoded by peg_1286.
- Prephenate + NAD → CO2 + NADH + p-hydroxyphenylpyruvate in the cytosol. Prephenate:NAD+ oxidoreductase(decarboxylating) (EC 1.3.1.12), encoded by peg_132.
- NADP + Prephenate → CO2 + NADPH + p-hydroxyphenylpyruvate in the cytosol. Prephenate:NADP+ oxidoreductase(decarboxylating) (EC 1.3.1.13), encoded by peg_132.
- NADP + Shikimate ⇌ NADPH + H+ + 3-Dehydroshikimate in the cytosol. Shikimate:NADP+ 5-oxidoreductase (EC 1.1.1.25, 1.1.1.282), encoded by peg_936 or peg_2735 or peg_1238.
- ATP + Shikimate ⇌ ADP + 3-phosphoshikimate in the cytosol. ATP:shikimate 3-phosphotransferase (EC 2.7.1.71), encoded by peg_3154.
- Phosphoenolpyruvate + 3-phosphoshikimate ⇌ Phosphate + 5-O--1-Carboxyvinyl-3-phosphoshikimate + H+ in the cytosol. Phosphoenolpyruvate:3-phosphoshikimate (EC 2.5.1.19), encoded by peg_131.
- 5-O--1-Carboxyvinyl-3-phosphoshikimate → Phosphate + H+ + Chorismate in the cytosol. 5-O-(1-Carboxyvinyl)-3-phosphoshikimate phosphate-lyase (EC 4.2.3.5), encoded by peg_137.
- Chorismate + NH3 → Pyruvate + H2O + H+ + Anthranilate in the cytosol. Chorismate pyruvate-lyase (amino-accepting) (EC 4.1.3.27), encoded by peg_754 and peg_755.
- PRPP + Anthranilate → N-5-phosphoribosyl-anthranilate + PPi in the cytosol. N-(5-Phospho-D-ribosyl)anthranilate:pyrophosphate (EC 2.4.2.18), encoded by peg_756.
- N-5-phosphoribosyl-anthranilate ⇌ 1-(2-carboxyphenylamino)-1-deoxyribulose 5-phosphate in the cytosol. N-(5-Phospho-beta-D-ribosyl)anthranilate ketol-isomerase (EC 5.3.1.24), encoded by peg_758.
- H+ + 1-(2-carboxyphenylamino)-1-deoxyribulose 5-phosphate → Indoleglycerol phosphate + CO2 + H2O in the cytosol. 1-(2-Carboxyphenylamino)-1-deoxy-D-ribulose-5-phosphate (EC 4.1.1.48), encoded by peg_757.
- Indoleglycerol phosphate ⇌ indol + Glyceraldehyde3-phosphate in the cytosol. (1S,2R)-1-C-(indol-3-yl)glycerol 3-phosphate (EC 4.1.2.8, 4.2.1.20), encoded by peg_760 and peg_759.
- indol + L-Serine ⇌ H2O + L-Tryptophan in the cytosol. L-Serine hydro-lyase (adding indoleglycerol-phosphate) (EC 4.2.1.122, 4.2.1.20), encoded by peg_760 and peg_759.
- L-Glutamine + Chorismate → Pyruvate + L-Glutamate + H+ + Anthranilate in the cytosol. Chorismate pyruvate-lyase (amino-accepting) (EC 4.1.3.27), encoded by peg_754 and peg_755.
- Chorismate → Prephenate in the cytosol. Chorismate pyruvatemutase (EC 5.4.99.5), encoded by peg_134 or peg_787.
- Phosphoenolpyruvate + D-Erythrose4-phosphate + H2O → Phosphate + DAHP + H+ in the cytosol. Phosphoenolpyruvate:D-erythrose-4-phosphate (EC 2.5.1.54, 4.1.2.15), encoded by peg_787.
- DAHP → Phosphate + 5-Dehydroquinate + H+ in the cytosol. 2-Dehydro-3-deoxy-D-arabino-heptonate 7-phosphate phosphate-lyase (EC 4.2.3.4), encoded by peg_135 or peg_136.
- 5-Dehydroquinate → H2O + 3-Dehydroshikimate in the cytosol. 3-Dehydroquinate hydro-lyase (EC 4.2.1.10), encoded by peg_937.

Genes: peg_754, peg_755, peg_756, peg_757, peg_758, peg_1286, peg_132, peg_134, peg_787, peg_137, peg_760, peg_759, peg_133, peg_936, peg_2735, peg_1238, peg_3154, peg_937, peg_135, peg_136, peg_131